One subsystem of Path2Models BMID000000142376, a genome-scale metabolic model of Staphylococcus aureus (strain ECT-R 2): 1 reaction and 1 gene.
The model assigns no subsystems; reactions are grouped by the KEGG pathway of their KEGG reaction, so a group may be only a fragment of its pathway. Arrows are two-way because the pipeline did not curate directions.

1. delta2-isopentenyl-diphosphate:tRNA isopentenyltransferase, EC 2.5.1.75, 2.5.1.8
   Dimethylallyl diphosphate + polynucleotide ⇌ diphosphate(3-) + tRNA containing 6-isopentenyladenosine  (intracellular)
   Genes: ECTR2_1160
   KEGG R01122

Subsystem: Zeatin biosynthesis